Sulfur cycle - Sulfitobacter mediterraneus
KEGG pathway smed01320
Organism: Sulfitobacter mediterraneus (Prokaryotes > Bacteria > Alphaproteobacteria > Sulfitobacter)
Projected from a reference pathway through KEGG orthologs, so not all of it need apply to this organism.
Class: Pathway map

## Reactions
- Sulfate => Adenylyl sulfate. ATP + Sulfate <=> Diphosphate + Adenylyl sulfate (R00529, EC 2.7.7.4). Catalysed by sulfate adenylyltransferase: JNX03_09535.
- 3'-Phosphoadenylyl sulfate => Sulfite. Thioredoxin + 3'-Phosphoadenylyl sulfate <=> Thioredoxin disulfide + Sulfite + Adenosine 3',5'-bisphosphate (R02021, EC 1.8.4.8). Catalysed by phosphoadenosine phosphosulfate reductase: JNX03_03220.
- Sulfite => Hydrogen sulfide. Hydrogen sulfide + 3 NADP+ + 3 H2O <=> Sulfite + 3 NADPH + 3 H+ (R00858, EC 1.8.1.2). Catalysed by sulfite reductase (NADPH) hemoprotein beta-component: JNX03_03225.
- Thiosulfate => Sulfate. Thiosulfate + 5 H2O + 8 Ferricytochrome c <=> 2 Sulfate + 8 Ferrocytochrome c + 10 H+ (R10151). Catalysed by L-cysteine S-thiosulfotransferase: soxA (JNX03_16545); L-cysteine S-thiosulfotransferase: soxX (JNX03_16530); S-sulfosulfanyl-L-cysteine sulfohydrolase: soxB (JNX03_16550); sulfane dehydrogenase subunit SoxC: soxC (JNX03_16555); sulfur-oxidizing protein SoxY: soxY (JNX03_16535); sulfur-oxidizing protein SoxZ: soxZ (JNX03_16540); S-disulfanyl-L-cysteine oxidoreductase SoxD: JNX03_16560.
- Hydrogen sulfide => Sulfur. Hydrogen sulfide + 2 Ferricytochrome c <=> Sulfur + 2 Ferrocytochrome c + 2 H+ (R09499, EC 1.8.2.3). Catalysed by sulfide dehydrogenase [flavocytochrome c] flavoprotein chain: JNX03_16570.
- Hydrogen sulfide => L-Cysteine. O-Acetyl-L-serine + Hydrogen sulfide <=> L-Cysteine + Acetate (R00897, EC 2.5.1.47). Catalysed by cysteine synthase: JNX03_05005, JNX03_13980.
- Links S,S-Dimethyl-beta-propiothetin and Acrylic acid + Dimethyl sulfide. S,S-Dimethyl-beta-propiothetin <=> Dimethyl sulfide + Acrylic acid (R02574, EC 4.4.1.3). Catalysed by dimethylpropiothetin dethiomethylase: JNX03_02050.

## Modules complete in this genome
- Cysteine biosynthesis, serine => cysteine (M00021)
- Sulfur oxidation, SOX system, thiosulfate => sulfate (M00595)
